Vitamin E metabolism in Homo sapiens (part 2 of 3)
Subsystem of ecModel_batch (SysBioChalmers/EnzymeConstrained_humanModels), a genome-scale metabolic model of Homo sapiens. It holds 319 reactions and 28 genes.

108. (No5) (HMR_6473No5)
   8.4175e-07 prot_O00154 [extracellular] + pmet_HMR_6473 [mitochondria] → 5-carboxy-gamma-chromanol [mitochondria] + acetyl-CoA [mitochondria] + AMP [mitochondria] + 2 H+ [mitochondria] + H2O2 [mitochondria] + NADH [mitochondria] + PPi [mitochondria]
   Genes: ACOT7

109. (No6) (HMR_6473No6)
   1.5964e-07 prot_O14734 [extracellular] + pmet_HMR_6473 [mitochondria] → 5-carboxy-gamma-chromanol [mitochondria] + acetyl-CoA [mitochondria] + AMP [mitochondria] + 2 H+ [mitochondria] + H2O2 [mitochondria] + NADH [mitochondria] + PPi [mitochondria]
   Genes: ACOT8

110. (No7) (HMR_6473No7)
   8.4175e-07 prot_P49753 [extracellular] + pmet_HMR_6473 [mitochondria] → 5-carboxy-gamma-chromanol [mitochondria] + acetyl-CoA [mitochondria] + AMP [mitochondria] + 2 H+ [mitochondria] + H2O2 [mitochondria] + NADH [mitochondria] + PPi [mitochondria]
   Genes: ACOT2

111. (No8) (HMR_6473No8)
   4.9017e-08 prot_P30084 [extracellular] + pmet_HMR_6473 [mitochondria] → 5-carboxy-gamma-chromanol [mitochondria] + acetyl-CoA [mitochondria] + AMP [mitochondria] + 2 H+ [mitochondria] + H2O2 [mitochondria] + NADH [mitochondria] + PPi [mitochondria]
   Genes: ECHS1

112. (No9) (HMR_6473No9)
   4.6296e-05 prot_Q6PCB7 [extracellular] + pmet_HMR_6473 [mitochondria] → 5-carboxy-gamma-chromanol [mitochondria] + acetyl-CoA [mitochondria] + AMP [mitochondria] + 2 H+ [mitochondria] + H2O2 [mitochondria] + NADH [mitochondria] + PPi [mitochondria]
   Genes: SLC27A1

113. (No10) (HMR_6473No10)
   1.4172e-06 prot_P51659 [extracellular] + pmet_HMR_6473 [mitochondria] → 5-carboxy-gamma-chromanol [mitochondria] + acetyl-CoA [mitochondria] + AMP [mitochondria] + 2 H+ [mitochondria] + H2O2 [mitochondria] + NADH [mitochondria] + PPi [mitochondria]
   Genes: HSD17B4

114. (No11) (HMR_6473No11)
   1.8769e-05 prot_P55084 [extracellular] + pmet_HMR_6473 [mitochondria] → 5-carboxy-gamma-chromanol [mitochondria] + acetyl-CoA [mitochondria] + AMP [mitochondria] + 2 H+ [mitochondria] + H2O2 [mitochondria] + NADH [mitochondria] + PPi [mitochondria]
   Genes: HADHB

115. (No12) (HMR_6473No12)
   1.5288e-07 prot_Q16836 [extracellular] + pmet_HMR_6473 [mitochondria] → 5-carboxy-gamma-chromanol [mitochondria] + acetyl-CoA [mitochondria] + AMP [mitochondria] + 2 H+ [mitochondria] + H2O2 [mitochondria] + NADH [mitochondria] + PPi [mitochondria]
   Genes: HADH

116. (No13) (HMR_6473No13)
   4.6296e-05 prot_Q5K4L6 [extracellular] + pmet_HMR_6473 [mitochondria] → 5-carboxy-gamma-chromanol [mitochondria] + acetyl-CoA [mitochondria] + AMP [mitochondria] + 2 H+ [mitochondria] + H2O2 [mitochondria] + NADH [mitochondria] + PPi [mitochondria]
   Genes: SLC27A3

117. (No14) (HMR_6473No14)
   4.6296e-05 prot_Q4L235 [extracellular] + pmet_HMR_6473 [mitochondria] → 5-carboxy-gamma-chromanol [mitochondria] + acetyl-CoA [mitochondria] + AMP [mitochondria] + 2 H+ [mitochondria] + H2O2 [mitochondria] + NADH [mitochondria] + PPi [mitochondria]
   Genes: AASDH

118. (No15) (HMR_6473No15)
   12.8601 prot_Q15067 [extracellular] + pmet_HMR_6473 [mitochondria] → 5-carboxy-gamma-chromanol [mitochondria] + acetyl-CoA [mitochondria] + AMP [mitochondria] + 2 H+ [mitochondria] + H2O2 [mitochondria] + NADH [mitochondria] + PPi [mitochondria]
   Genes: ACOX1

119. (No16) (HMR_6473No16)
   4.6296e-05 prot_Q96CM8 [extracellular] + pmet_HMR_6473 [mitochondria] → 5-carboxy-gamma-chromanol [mitochondria] + acetyl-CoA [mitochondria] + AMP [mitochondria] + 2 H+ [mitochondria] + H2O2 [mitochondria] + NADH [mitochondria] + PPi [mitochondria]
   Genes: ACSF2

120. (No17) (HMR_6473No17)
   4.6296e-05 prot_Q6P1M0 [extracellular] + pmet_HMR_6473 [mitochondria] → 5-carboxy-gamma-chromanol [mitochondria] + acetyl-CoA [mitochondria] + AMP [mitochondria] + 2 H+ [mitochondria] + H2O2 [mitochondria] + NADH [mitochondria] + PPi [mitochondria]
   Genes: SLC27A4

121. (No18) (HMR_6473No18)
   1.8769e-05 prot_P42765 [extracellular] + pmet_HMR_6473 [mitochondria] → 5-carboxy-gamma-chromanol [mitochondria] + acetyl-CoA [mitochondria] + AMP [mitochondria] + 2 H+ [mitochondria] + H2O2 [mitochondria] + NADH [mitochondria] + PPi [mitochondria]
   Genes: ACAA2

122. (No19) (HMR_6473No19)
   4.6296e-05 prot_Q4G176 [extracellular] + pmet_HMR_6473 [mitochondria] → 5-carboxy-gamma-chromanol [mitochondria] + acetyl-CoA [mitochondria] + AMP [mitochondria] + 2 H+ [mitochondria] + H2O2 [mitochondria] + NADH [mitochondria] + PPi [mitochondria]
   Genes: ACSF3

123. (No20) (HMR_6473No20)
   8.4175e-07 prot_Q86TX2 [extracellular] + pmet_HMR_6473 [mitochondria] → 5-carboxy-gamma-chromanol [mitochondria] + acetyl-CoA [mitochondria] + AMP [mitochondria] + 2 H+ [mitochondria] + H2O2 [mitochondria] + NADH [mitochondria] + PPi [mitochondria]
   Genes: ACOT1

124. (No21) (HMR_6473No21)
   4.5612e-06 prot_Q9UHK6 [extracellular] + pmet_HMR_6473 [mitochondria] → 5-carboxy-gamma-chromanol [mitochondria] + acetyl-CoA [mitochondria] + AMP [mitochondria] + 2 H+ [mitochondria] + H2O2 [mitochondria] + NADH [mitochondria] + PPi [mitochondria]
   Genes: AMACR

125. (No2) (HMR_6472No2)
   1.5288e-07 prot_Q99714 [extracellular] + pmet_HMR_6472 [mitochondria] → 7-carboxy-gamma-chromanol [mitochondria] + AMP [mitochondria] + 2 H+ [mitochondria] + H2O2 [mitochondria] + NADH [mitochondria] + PPi [mitochondria] + propanoyl-CoA [mitochondria]
   Genes: HSD17B10

126. (No3) (HMR_6472No3)
   2.3837e-06 prot_P40939 [extracellular] + pmet_HMR_6472 [mitochondria] → 7-carboxy-gamma-chromanol [mitochondria] + AMP [mitochondria] + 2 H+ [mitochondria] + H2O2 [mitochondria] + NADH [mitochondria] + PPi [mitochondria] + propanoyl-CoA [mitochondria]
   Genes: HADHA

127. (No4) (HMR_6472No4)
   12.8601 prot_O15254 [extracellular] + pmet_HMR_6472 [mitochondria] → 7-carboxy-gamma-chromanol [mitochondria] + AMP [mitochondria] + 2 H+ [mitochondria] + H2O2 [mitochondria] + NADH [mitochondria] + PPi [mitochondria] + propanoyl-CoA [mitochondria]
   Genes: ACOX3

128. (No5) (HMR_6472No5)
   8.4175e-07 prot_O00154 [extracellular] + pmet_HMR_6472 [mitochondria] → 7-carboxy-gamma-chromanol [mitochondria] + AMP [mitochondria] + 2 H+ [mitochondria] + H2O2 [mitochondria] + NADH [mitochondria] + PPi [mitochondria] + propanoyl-CoA [mitochondria]
   Genes: ACOT7

129. (No6) (HMR_6472No6)
   1.5964e-07 prot_O14734 [extracellular] + pmet_HMR_6472 [mitochondria] → 7-carboxy-gamma-chromanol [mitochondria] + AMP [mitochondria] + 2 H+ [mitochondria] + H2O2 [mitochondria] + NADH [mitochondria] + PPi [mitochondria] + propanoyl-CoA [mitochondria]
   Genes: ACOT8

130. (No7) (HMR_6472No7)
   8.4175e-07 prot_P49753 [extracellular] + pmet_HMR_6472 [mitochondria] → 7-carboxy-gamma-chromanol [mitochondria] + AMP [mitochondria] + 2 H+ [mitochondria] + H2O2 [mitochondria] + NADH [mitochondria] + PPi [mitochondria] + propanoyl-CoA [mitochondria]
   Genes: ACOT2

131. (No8) (HMR_6472No8)
   4.9017e-08 prot_P30084 [extracellular] + pmet_HMR_6472 [mitochondria] → 7-carboxy-gamma-chromanol [mitochondria] + AMP [mitochondria] + 2 H+ [mitochondria] + H2O2 [mitochondria] + NADH [mitochondria] + PPi [mitochondria] + propanoyl-CoA [mitochondria]
   Genes: ECHS1

132. (No9) (HMR_6472No9)
   4.6296e-05 prot_Q6PCB7 [extracellular] + pmet_HMR_6472 [mitochondria] → 7-carboxy-gamma-chromanol [mitochondria] + AMP [mitochondria] + 2 H+ [mitochondria] + H2O2 [mitochondria] + NADH [mitochondria] + PPi [mitochondria] + propanoyl-CoA [mitochondria]
   Genes: SLC27A1

133. (No10) (HMR_6472No10)
   1.4172e-06 prot_P51659 [extracellular] + pmet_HMR_6472 [mitochondria] → 7-carboxy-gamma-chromanol [mitochondria] + AMP [mitochondria] + 2 H+ [mitochondria] + H2O2 [mitochondria] + NADH [mitochondria] + PPi [mitochondria] + propanoyl-CoA [mitochondria]
   Genes: HSD17B4

134. (No11) (HMR_6472No11)
   1.8769e-05 prot_P55084 [extracellular] + pmet_HMR_6472 [mitochondria] → 7-carboxy-gamma-chromanol [mitochondria] + AMP [mitochondria] + 2 H+ [mitochondria] + H2O2 [mitochondria] + NADH [mitochondria] + PPi [mitochondria] + propanoyl-CoA [mitochondria]
   Genes: HADHB

135. (No12) (HMR_6472No12)
   1.5288e-07 prot_Q16836 [extracellular] + pmet_HMR_6472 [mitochondria] → 7-carboxy-gamma-chromanol [mitochondria] + AMP [mitochondria] + 2 H+ [mitochondria] + H2O2 [mitochondria] + NADH [mitochondria] + PPi [mitochondria] + propanoyl-CoA [mitochondria]
   Genes: HADH

136. (No13) (HMR_6472No13)
   4.6296e-05 prot_Q5K4L6 [extracellular] + pmet_HMR_6472 [mitochondria] → 7-carboxy-gamma-chromanol [mitochondria] + AMP [mitochondria] + 2 H+ [mitochondria] + H2O2 [mitochondria] + NADH [mitochondria] + PPi [mitochondria] + propanoyl-CoA [mitochondria]
   Genes: SLC27A3

137. (No14) (HMR_6472No14)
   4.6296e-05 prot_Q4L235 [extracellular] + pmet_HMR_6472 [mitochondria] → 7-carboxy-gamma-chromanol [mitochondria] + AMP [mitochondria] + 2 H+ [mitochondria] + H2O2 [mitochondria] + NADH [mitochondria] + PPi [mitochondria] + propanoyl-CoA [mitochondria]
   Genes: AASDH

138. (No15) (HMR_6472No15)
   12.8601 prot_Q15067 [extracellular] + pmet_HMR_6472 [mitochondria] → 7-carboxy-gamma-chromanol [mitochondria] + AMP [mitochondria] + 2 H+ [mitochondria] + H2O2 [mitochondria] + NADH [mitochondria] + PPi [mitochondria] + propanoyl-CoA [mitochondria]
   Genes: ACOX1

139. (No16) (HMR_6472No16)
   4.6296e-05 prot_Q96CM8 [extracellular] + pmet_HMR_6472 [mitochondria] → 7-carboxy-gamma-chromanol [mitochondria] + AMP [mitochondria] + 2 H+ [mitochondria] + H2O2 [mitochondria] + NADH [mitochondria] + PPi [mitochondria] + propanoyl-CoA [mitochondria]
   Genes: ACSF2

140. (No17) (HMR_6472No17)
   4.6296e-05 prot_Q6P1M0 [extracellular] + pmet_HMR_6472 [mitochondria] → 7-carboxy-gamma-chromanol [mitochondria] + AMP [mitochondria] + 2 H+ [mitochondria] + H2O2 [mitochondria] + NADH [mitochondria] + PPi [mitochondria] + propanoyl-CoA [mitochondria]
   Genes: SLC27A4

141. (No18) (HMR_6472No18)
   1.8769e-05 prot_P42765 [extracellular] + pmet_HMR_6472 [mitochondria] → 7-carboxy-gamma-chromanol [mitochondria] + AMP [mitochondria] + 2 H+ [mitochondria] + H2O2 [mitochondria] + NADH [mitochondria] + PPi [mitochondria] + propanoyl-CoA [mitochondria]
   Genes: ACAA2

142. (No19) (HMR_6472No19)
   4.6296e-05 prot_Q4G176 [extracellular] + pmet_HMR_6472 [mitochondria] → 7-carboxy-gamma-chromanol [mitochondria] + AMP [mitochondria] + 2 H+ [mitochondria] + H2O2 [mitochondria] + NADH [mitochondria] + PPi [mitochondria] + propanoyl-CoA [mitochondria]
   Genes: ACSF3

143. (No20) (HMR_6472No20)
   8.4175e-07 prot_Q86TX2 [extracellular] + pmet_HMR_6472 [mitochondria] → 7-carboxy-gamma-chromanol [mitochondria] + AMP [mitochondria] + 2 H+ [mitochondria] + H2O2 [mitochondria] + NADH [mitochondria] + PPi [mitochondria] + propanoyl-CoA [mitochondria]
   Genes: ACOT1

144. (No21) (HMR_6472No21)
   4.5612e-06 prot_Q9UHK6 [extracellular] + pmet_HMR_6472 [mitochondria] → 7-carboxy-gamma-chromanol [mitochondria] + AMP [mitochondria] + 2 H+ [mitochondria] + H2O2 [mitochondria] + NADH [mitochondria] + PPi [mitochondria] + propanoyl-CoA [mitochondria]
   Genes: AMACR

145. (No2) (HMR_6471No2)
   1.5288e-07 prot_Q99714 [extracellular] + pmet_HMR_6471 [mitochondria] → 9-carboxy-gamma-chromanol [mitochondria] + acetyl-CoA [mitochondria] + AMP [mitochondria] + 2 H+ [mitochondria] + H2O2 [mitochondria] + NADH [mitochondria] + PPi [mitochondria]
   Genes: HSD17B10

146. (No3) (HMR_6471No3)
   2.3837e-06 prot_P40939 [extracellular] + pmet_HMR_6471 [mitochondria] → 9-carboxy-gamma-chromanol [mitochondria] + acetyl-CoA [mitochondria] + AMP [mitochondria] + 2 H+ [mitochondria] + H2O2 [mitochondria] + NADH [mitochondria] + PPi [mitochondria]
   Genes: HADHA

147. (No4) (HMR_6471No4)
   12.8601 prot_O15254 [extracellular] + pmet_HMR_6471 [mitochondria] → 9-carboxy-gamma-chromanol [mitochondria] + acetyl-CoA [mitochondria] + AMP [mitochondria] + 2 H+ [mitochondria] + H2O2 [mitochondria] + NADH [mitochondria] + PPi [mitochondria]
   Genes: ACOX3

148. (No5) (HMR_6471No5)
   8.4175e-07 prot_O00154 [extracellular] + pmet_HMR_6471 [mitochondria] → 9-carboxy-gamma-chromanol [mitochondria] + acetyl-CoA [mitochondria] + AMP [mitochondria] + 2 H+ [mitochondria] + H2O2 [mitochondria] + NADH [mitochondria] + PPi [mitochondria]
   Genes: ACOT7

149. (No6) (HMR_6471No6)
   1.5964e-07 prot_O14734 [extracellular] + pmet_HMR_6471 [mitochondria] → 9-carboxy-gamma-chromanol [mitochondria] + acetyl-CoA [mitochondria] + AMP [mitochondria] + 2 H+ [mitochondria] + H2O2 [mitochondria] + NADH [mitochondria] + PPi [mitochondria]
   Genes: ACOT8

150. (No7) (HMR_6471No7)
   8.4175e-07 prot_P49753 [extracellular] + pmet_HMR_6471 [mitochondria] → 9-carboxy-gamma-chromanol [mitochondria] + acetyl-CoA [mitochondria] + AMP [mitochondria] + 2 H+ [mitochondria] + H2O2 [mitochondria] + NADH [mitochondria] + PPi [mitochondria]
   Genes: ACOT2

151. (No8) (HMR_6471No8)
   4.9017e-08 prot_P30084 [extracellular] + pmet_HMR_6471 [mitochondria] → 9-carboxy-gamma-chromanol [mitochondria] + acetyl-CoA [mitochondria] + AMP [mitochondria] + 2 H+ [mitochondria] + H2O2 [mitochondria] + NADH [mitochondria] + PPi [mitochondria]
   Genes: ECHS1

152. (No9) (HMR_6471No9)
   4.6296e-05 prot_Q6PCB7 [extracellular] + pmet_HMR_6471 [mitochondria] → 9-carboxy-gamma-chromanol [mitochondria] + acetyl-CoA [mitochondria] + AMP [mitochondria] + 2 H+ [mitochondria] + H2O2 [mitochondria] + NADH [mitochondria] + PPi [mitochondria]
   Genes: SLC27A1

153. (No10) (HMR_6471No10)
   1.4172e-06 prot_P51659 [extracellular] + pmet_HMR_6471 [mitochondria] → 9-carboxy-gamma-chromanol [mitochondria] + acetyl-CoA [mitochondria] + AMP [mitochondria] + 2 H+ [mitochondria] + H2O2 [mitochondria] + NADH [mitochondria] + PPi [mitochondria]
   Genes: HSD17B4

154. (No11) (HMR_6471No11)
   1.8769e-05 prot_P55084 [extracellular] + pmet_HMR_6471 [mitochondria] → 9-carboxy-gamma-chromanol [mitochondria] + acetyl-CoA [mitochondria] + AMP [mitochondria] + 2 H+ [mitochondria] + H2O2 [mitochondria] + NADH [mitochondria] + PPi [mitochondria]
   Genes: HADHB

155. (No12) (HMR_6471No12)
   1.5288e-07 prot_Q16836 [extracellular] + pmet_HMR_6471 [mitochondria] → 9-carboxy-gamma-chromanol [mitochondria] + acetyl-CoA [mitochondria] + AMP [mitochondria] + 2 H+ [mitochondria] + H2O2 [mitochondria] + NADH [mitochondria] + PPi [mitochondria]
   Genes: HADH

156. (No13) (HMR_6471No13)
   4.6296e-05 prot_Q5K4L6 [extracellular] + pmet_HMR_6471 [mitochondria] → 9-carboxy-gamma-chromanol [mitochondria] + acetyl-CoA [mitochondria] + AMP [mitochondria] + 2 H+ [mitochondria] + H2O2 [mitochondria] + NADH [mitochondria] + PPi [mitochondria]
   Genes: SLC27A3

157. (No14) (HMR_6471No14)
   4.6296e-05 prot_Q4L235 [extracellular] + pmet_HMR_6471 [mitochondria] → 9-carboxy-gamma-chromanol [mitochondria] + acetyl-CoA [mitochondria] + AMP [mitochondria] + 2 H+ [mitochondria] + H2O2 [mitochondria] + NADH [mitochondria] + PPi [mitochondria]
   Genes: AASDH

158. (No15) (HMR_6471No15)
   12.8601 prot_Q15067 [extracellular] + pmet_HMR_6471 [mitochondria] → 9-carboxy-gamma-chromanol [mitochondria] + acetyl-CoA [mitochondria] + AMP [mitochondria] + 2 H+ [mitochondria] + H2O2 [mitochondria] + NADH [mitochondria] + PPi [mitochondria]
   Genes: ACOX1

159. (No16) (HMR_6471No16)
   4.6296e-05 prot_Q96CM8 [extracellular] + pmet_HMR_6471 [mitochondria] → 9-carboxy-gamma-chromanol [mitochondria] + acetyl-CoA [mitochondria] + AMP [mitochondria] + 2 H+ [mitochondria] + H2O2 [mitochondria] + NADH [mitochondria] + PPi [mitochondria]
   Genes: ACSF2

160. (No17) (HMR_6471No17)
   4.6296e-05 prot_Q6P1M0 [extracellular] + pmet_HMR_6471 [mitochondria] → 9-carboxy-gamma-chromanol [mitochondria] + acetyl-CoA [mitochondria] + AMP [mitochondria] + 2 H+ [mitochondria] + H2O2 [mitochondria] + NADH [mitochondria] + PPi [mitochondria]
   Genes: SLC27A4

161. (No18) (HMR_6471No18)
   1.8769e-05 prot_P42765 [extracellular] + pmet_HMR_6471 [mitochondria] → 9-carboxy-gamma-chromanol [mitochondria] + acetyl-CoA [mitochondria] + AMP [mitochondria] + 2 H+ [mitochondria] + H2O2 [mitochondria] + NADH [mitochondria] + PPi [mitochondria]
   Genes: ACAA2

162. (No19) (HMR_6471No19)
   4.6296e-05 prot_Q4G176 [extracellular] + pmet_HMR_6471 [mitochondria] → 9-carboxy-gamma-chromanol [mitochondria] + acetyl-CoA [mitochondria] + AMP [mitochondria] + 2 H+ [mitochondria] + H2O2 [mitochondria] + NADH [mitochondria] + PPi [mitochondria]
   Genes: ACSF3

163. (No20) (HMR_6471No20)
   8.4175e-07 prot_Q86TX2 [extracellular] + pmet_HMR_6471 [mitochondria] → 9-carboxy-gamma-chromanol [mitochondria] + acetyl-CoA [mitochondria] + AMP [mitochondria] + 2 H+ [mitochondria] + H2O2 [mitochondria] + NADH [mitochondria] + PPi [mitochondria]
   Genes: ACOT1

164. (No21) (HMR_6471No21)
   4.5612e-06 prot_Q9UHK6 [extracellular] + pmet_HMR_6471 [mitochondria] → 9-carboxy-gamma-chromanol [mitochondria] + acetyl-CoA [mitochondria] + AMP [mitochondria] + 2 H+ [mitochondria] + H2O2 [mitochondria] + NADH [mitochondria] + PPi [mitochondria]
   Genes: AMACR

165. HMR_6482
   13-carboxy-alpha-tocopherol + ATP + CoA + 2 H2O + NAD+ + O2 → 11-carboxy-alpha-chromanol + AMP + 2 H+ + H2O2 + NADH + PPi + propanoyl-CoA  (mitochondria)

166. (arm) (arm_HMR_6484)
   11-carboxy-alpha-chromanol + ATP + CoA + 2 H2O + NAD+ + O2 → pmet_HMR_6484  (mitochondria)
   Genes: ACAA1 or HSD17B10 or HADHA or ACOX3 or ACOT7 or ACOT8 or ACOT2 or ECHS1 or SLC27A1 or HSD17B4 or HADHB or HADH or SLC27A3 or AASDH or ACOX1 or ACSF2 or SLC27A4 or ACAA2 or ACSF3 or ACOT1 or AMACR

167. (No1) (HMR_6484No1)
   1.8769e-05 prot_P09110 [extracellular] + pmet_HMR_6484 [mitochondria] → 9-carboxy-alpha-chromanol [mitochondria] + acetyl-CoA [mitochondria] + AMP [mitochondria] + 2 H+ [mitochondria] + H2O2 [mitochondria] + NADH [mitochondria] + PPi [mitochondria]
   Genes: ACAA1

168. (arm) (arm_HMR_6486)
   9-carboxy-alpha-chromanol + ATP + CoA + 2 H2O + NAD+ + O2 → pmet_HMR_6486  (mitochondria)
   Genes: ACAA1 or HSD17B10 or HADHA or ACOX3 or ACOT7 or ACOT8 or ACOT2 or ECHS1 or SLC27A1 or HSD17B4 or HADHB or HADH or SLC27A3 or AASDH or ACOX1 or ACSF2 or SLC27A4 or ACAA2 or ACSF3 or ACOT1 or AMACR

169. (No1) (HMR_6486No1)
   1.8769e-05 prot_P09110 [extracellular] + pmet_HMR_6486 [mitochondria] → 7-carboxy-alpha-chromanol [mitochondria] + AMP [mitochondria] + 2 H+ [mitochondria] + H2O2 [mitochondria] + NADH [mitochondria] + PPi [mitochondria] + propanoyl-CoA [mitochondria]
   Genes: ACAA1

170. HMR_6488
   7-carboxy-alpha-chromanol + ATP + CoA + 2 H2O + NAD+ + O2 → 5-carboxy-alpha-chromanol + acetyl-CoA + AMP + 2 H+ + H2O2 + NADH + PPi  (mitochondria)

171. (arm) (arm_HMR_6436)
   5-carboxy-alpha-chromanol + ATP + CoA + 2 H2O + NAD+ + O2 → pmet_HMR_6436  (mitochondria)
   Genes: ACAA1 or HSD17B10 or HADHA or ACOX3 or ACOT7 or ACOT8 or ACOT2 or ECHS1 or SLC27A1 or HSD17B4 or HADHB or HADH or SLC27A3 or AASDH or ACOX1 or ACSF2 or SLC27A4 or ACAA2 or ACSF3 or ACOT1 or AMACR

172. (No1) (HMR_6436No1)
   1.8769e-05 prot_P09110 [extracellular] + pmet_HMR_6436 [mitochondria] → 3-carboxy-alpha-chromanol [mitochondria] + AMP [mitochondria] + 2 H+ [mitochondria] + H2O2 [mitochondria] + NADH [mitochondria] + PPi [mitochondria] + propanoyl-CoA [mitochondria]
   Genes: ACAA1

173. (No2) (HMR_6436No2)
   1.5288e-07 prot_Q99714 [extracellular] + pmet_HMR_6436 [mitochondria] → 3-carboxy-alpha-chromanol [mitochondria] + AMP [mitochondria] + 2 H+ [mitochondria] + H2O2 [mitochondria] + NADH [mitochondria] + PPi [mitochondria] + propanoyl-CoA [mitochondria]
   Genes: HSD17B10

174. (No3) (HMR_6436No3)
   2.3837e-06 prot_P40939 [extracellular] + pmet_HMR_6436 [mitochondria] → 3-carboxy-alpha-chromanol [mitochondria] + AMP [mitochondria] + 2 H+ [mitochondria] + H2O2 [mitochondria] + NADH [mitochondria] + PPi [mitochondria] + propanoyl-CoA [mitochondria]
   Genes: HADHA

175. (No4) (HMR_6436No4)
   12.8601 prot_O15254 [extracellular] + pmet_HMR_6436 [mitochondria] → 3-carboxy-alpha-chromanol [mitochondria] + AMP [mitochondria] + 2 H+ [mitochondria] + H2O2 [mitochondria] + NADH [mitochondria] + PPi [mitochondria] + propanoyl-CoA [mitochondria]
   Genes: ACOX3

176. (No5) (HMR_6436No5)
   8.4175e-07 prot_O00154 [extracellular] + pmet_HMR_6436 [mitochondria] → 3-carboxy-alpha-chromanol [mitochondria] + AMP [mitochondria] + 2 H+ [mitochondria] + H2O2 [mitochondria] + NADH [mitochondria] + PPi [mitochondria] + propanoyl-CoA [mitochondria]
   Genes: ACOT7

177. (No6) (HMR_6436No6)
   1.5964e-07 prot_O14734 [extracellular] + pmet_HMR_6436 [mitochondria] → 3-carboxy-alpha-chromanol [mitochondria] + AMP [mitochondria] + 2 H+ [mitochondria] + H2O2 [mitochondria] + NADH [mitochondria] + PPi [mitochondria] + propanoyl-CoA [mitochondria]
   Genes: ACOT8

178. (No7) (HMR_6436No7)
   8.4175e-07 prot_P49753 [extracellular] + pmet_HMR_6436 [mitochondria] → 3-carboxy-alpha-chromanol [mitochondria] + AMP [mitochondria] + 2 H+ [mitochondria] + H2O2 [mitochondria] + NADH [mitochondria] + PPi [mitochondria] + propanoyl-CoA [mitochondria]
   Genes: ACOT2

179. (No8) (HMR_6436No8)
   4.9017e-08 prot_P30084 [extracellular] + pmet_HMR_6436 [mitochondria] → 3-carboxy-alpha-chromanol [mitochondria] + AMP [mitochondria] + 2 H+ [mitochondria] + H2O2 [mitochondria] + NADH [mitochondria] + PPi [mitochondria] + propanoyl-CoA [mitochondria]
   Genes: ECHS1

180. (No9) (HMR_6436No9)
   4.6296e-05 prot_Q6PCB7 [extracellular] + pmet_HMR_6436 [mitochondria] → 3-carboxy-alpha-chromanol [mitochondria] + AMP [mitochondria] + 2 H+ [mitochondria] + H2O2 [mitochondria] + NADH [mitochondria] + PPi [mitochondria] + propanoyl-CoA [mitochondria]
   Genes: SLC27A1

181. (No10) (HMR_6436No10)
   1.4172e-06 prot_P51659 [extracellular] + pmet_HMR_6436 [mitochondria] → 3-carboxy-alpha-chromanol [mitochondria] + AMP [mitochondria] + 2 H+ [mitochondria] + H2O2 [mitochondria] + NADH [mitochondria] + PPi [mitochondria] + propanoyl-CoA [mitochondria]
   Genes: HSD17B4

182. (No11) (HMR_6436No11)
   1.8769e-05 prot_P55084 [extracellular] + pmet_HMR_6436 [mitochondria] → 3-carboxy-alpha-chromanol [mitochondria] + AMP [mitochondria] + 2 H+ [mitochondria] + H2O2 [mitochondria] + NADH [mitochondria] + PPi [mitochondria] + propanoyl-CoA [mitochondria]
   Genes: HADHB

183. (No12) (HMR_6436No12)
   1.5288e-07 prot_Q16836 [extracellular] + pmet_HMR_6436 [mitochondria] → 3-carboxy-alpha-chromanol [mitochondria] + AMP [mitochondria] + 2 H+ [mitochondria] + H2O2 [mitochondria] + NADH [mitochondria] + PPi [mitochondria] + propanoyl-CoA [mitochondria]
   Genes: HADH

184. (No13) (HMR_6436No13)
   4.6296e-05 prot_Q5K4L6 [extracellular] + pmet_HMR_6436 [mitochondria] → 3-carboxy-alpha-chromanol [mitochondria] + AMP [mitochondria] + 2 H+ [mitochondria] + H2O2 [mitochondria] + NADH [mitochondria] + PPi [mitochondria] + propanoyl-CoA [mitochondria]
   Genes: SLC27A3

185. (No14) (HMR_6436No14)
   4.6296e-05 prot_Q4L235 [extracellular] + pmet_HMR_6436 [mitochondria] → 3-carboxy-alpha-chromanol [mitochondria] + AMP [mitochondria] + 2 H+ [mitochondria] + H2O2 [mitochondria] + NADH [mitochondria] + PPi [mitochondria] + propanoyl-CoA [mitochondria]
   Genes: AASDH

186. (No15) (HMR_6436No15)
   12.8601 prot_Q15067 [extracellular] + pmet_HMR_6436 [mitochondria] → 3-carboxy-alpha-chromanol [mitochondria] + AMP [mitochondria] + 2 H+ [mitochondria] + H2O2 [mitochondria] + NADH [mitochondria] + PPi [mitochondria] + propanoyl-CoA [mitochondria]
   Genes: ACOX1

187. (No16) (HMR_6436No16)
   4.6296e-05 prot_Q96CM8 [extracellular] + pmet_HMR_6436 [mitochondria] → 3-carboxy-alpha-chromanol [mitochondria] + AMP [mitochondria] + 2 H+ [mitochondria] + H2O2 [mitochondria] + NADH [mitochondria] + PPi [mitochondria] + propanoyl-CoA [mitochondria]
   Genes: ACSF2

188. (No17) (HMR_6436No17)
   4.6296e-05 prot_Q6P1M0 [extracellular] + pmet_HMR_6436 [mitochondria] → 3-carboxy-alpha-chromanol [mitochondria] + AMP [mitochondria] + 2 H+ [mitochondria] + H2O2 [mitochondria] + NADH [mitochondria] + PPi [mitochondria] + propanoyl-CoA [mitochondria]
   Genes: SLC27A4

189. (No18) (HMR_6436No18)
   1.8769e-05 prot_P42765 [extracellular] + pmet_HMR_6436 [mitochondria] → 3-carboxy-alpha-chromanol [mitochondria] + AMP [mitochondria] + 2 H+ [mitochondria] + H2O2 [mitochondria] + NADH [mitochondria] + PPi [mitochondria] + propanoyl-CoA [mitochondria]
   Genes: ACAA2

190. (No19) (HMR_6436No19)
   4.6296e-05 prot_Q4G176 [extracellular] + pmet_HMR_6436 [mitochondria] → 3-carboxy-alpha-chromanol [mitochondria] + AMP [mitochondria] + 2 H+ [mitochondria] + H2O2 [mitochondria] + NADH [mitochondria] + PPi [mitochondria] + propanoyl-CoA [mitochondria]
   Genes: ACSF3

191. (No20) (HMR_6436No20)
   8.4175e-07 prot_Q86TX2 [extracellular] + pmet_HMR_6436 [mitochondria] → 3-carboxy-alpha-chromanol [mitochondria] + AMP [mitochondria] + 2 H+ [mitochondria] + H2O2 [mitochondria] + NADH [mitochondria] + PPi [mitochondria] + propanoyl-CoA [mitochondria]
   Genes: ACOT1

192. (No21) (HMR_6436No21)
   4.5612e-06 prot_Q9UHK6 [extracellular] + pmet_HMR_6436 [mitochondria] → 3-carboxy-alpha-chromanol [mitochondria] + AMP [mitochondria] + 2 H+ [mitochondria] + H2O2 [mitochondria] + NADH [mitochondria] + PPi [mitochondria] + propanoyl-CoA [mitochondria]
   Genes: AMACR

193. (No2) (HMR_6486No2)
   1.5288e-07 prot_Q99714 [extracellular] + pmet_HMR_6486 [mitochondria] → 7-carboxy-alpha-chromanol [mitochondria] + AMP [mitochondria] + 2 H+ [mitochondria] + H2O2 [mitochondria] + NADH [mitochondria] + PPi [mitochondria] + propanoyl-CoA [mitochondria]
   Genes: HSD17B10

194. (No3) (HMR_6486No3)
   2.3837e-06 prot_P40939 [extracellular] + pmet_HMR_6486 [mitochondria] → 7-carboxy-alpha-chromanol [mitochondria] + AMP [mitochondria] + 2 H+ [mitochondria] + H2O2 [mitochondria] + NADH [mitochondria] + PPi [mitochondria] + propanoyl-CoA [mitochondria]
   Genes: HADHA

195. (No4) (HMR_6486No4)
   12.8601 prot_O15254 [extracellular] + pmet_HMR_6486 [mitochondria] → 7-carboxy-alpha-chromanol [mitochondria] + AMP [mitochondria] + 2 H+ [mitochondria] + H2O2 [mitochondria] + NADH [mitochondria] + PPi [mitochondria] + propanoyl-CoA [mitochondria]
   Genes: ACOX3

196. (No5) (HMR_6486No5)
   8.4175e-07 prot_O00154 [extracellular] + pmet_HMR_6486 [mitochondria] → 7-carboxy-alpha-chromanol [mitochondria] + AMP [mitochondria] + 2 H+ [mitochondria] + H2O2 [mitochondria] + NADH [mitochondria] + PPi [mitochondria] + propanoyl-CoA [mitochondria]
   Genes: ACOT7

197. (No6) (HMR_6486No6)
   1.5964e-07 prot_O14734 [extracellular] + pmet_HMR_6486 [mitochondria] → 7-carboxy-alpha-chromanol [mitochondria] + AMP [mitochondria] + 2 H+ [mitochondria] + H2O2 [mitochondria] + NADH [mitochondria] + PPi [mitochondria] + propanoyl-CoA [mitochondria]
   Genes: ACOT8

198. (No7) (HMR_6486No7)
   8.4175e-07 prot_P49753 [extracellular] + pmet_HMR_6486 [mitochondria] → 7-carboxy-alpha-chromanol [mitochondria] + AMP [mitochondria] + 2 H+ [mitochondria] + H2O2 [mitochondria] + NADH [mitochondria] + PPi [mitochondria] + propanoyl-CoA [mitochondria]
   Genes: ACOT2

199. (No8) (HMR_6486No8)
   4.9017e-08 prot_P30084 [extracellular] + pmet_HMR_6486 [mitochondria] → 7-carboxy-alpha-chromanol [mitochondria] + AMP [mitochondria] + 2 H+ [mitochondria] + H2O2 [mitochondria] + NADH [mitochondria] + PPi [mitochondria] + propanoyl-CoA [mitochondria]
   Genes: ECHS1

200. (No9) (HMR_6486No9)
   4.6296e-05 prot_Q6PCB7 [extracellular] + pmet_HMR_6486 [mitochondria] → 7-carboxy-alpha-chromanol [mitochondria] + AMP [mitochondria] + 2 H+ [mitochondria] + H2O2 [mitochondria] + NADH [mitochondria] + PPi [mitochondria] + propanoyl-CoA [mitochondria]
   Genes: SLC27A1

201. (No10) (HMR_6486No10)
   1.4172e-06 prot_P51659 [extracellular] + pmet_HMR_6486 [mitochondria] → 7-carboxy-alpha-chromanol [mitochondria] + AMP [mitochondria] + 2 H+ [mitochondria] + H2O2 [mitochondria] + NADH [mitochondria] + PPi [mitochondria] + propanoyl-CoA [mitochondria]
   Genes: HSD17B4

202. (No11) (HMR_6486No11)
   1.8769e-05 prot_P55084 [extracellular] + pmet_HMR_6486 [mitochondria] → 7-carboxy-alpha-chromanol [mitochondria] + AMP [mitochondria] + 2 H+ [mitochondria] + H2O2 [mitochondria] + NADH [mitochondria] + PPi [mitochondria] + propanoyl-CoA [mitochondria]
   Genes: HADHB

203. (No12) (HMR_6486No12)
   1.5288e-07 prot_Q16836 [extracellular] + pmet_HMR_6486 [mitochondria] → 7-carboxy-alpha-chromanol [mitochondria] + AMP [mitochondria] + 2 H+ [mitochondria] + H2O2 [mitochondria] + NADH [mitochondria] + PPi [mitochondria] + propanoyl-CoA [mitochondria]
   Genes: HADH

204. (No13) (HMR_6486No13)
   4.6296e-05 prot_Q5K4L6 [extracellular] + pmet_HMR_6486 [mitochondria] → 7-carboxy-alpha-chromanol [mitochondria] + AMP [mitochondria] + 2 H+ [mitochondria] + H2O2 [mitochondria] + NADH [mitochondria] + PPi [mitochondria] + propanoyl-CoA [mitochondria]
   Genes: SLC27A3

205. (No14) (HMR_6486No14)
   4.6296e-05 prot_Q4L235 [extracellular] + pmet_HMR_6486 [mitochondria] → 7-carboxy-alpha-chromanol [mitochondria] + AMP [mitochondria] + 2 H+ [mitochondria] + H2O2 [mitochondria] + NADH [mitochondria] + PPi [mitochondria] + propanoyl-CoA [mitochondria]
   Genes: AASDH

206. (No15) (HMR_6486No15)
   12.8601 prot_Q15067 [extracellular] + pmet_HMR_6486 [mitochondria] → 7-carboxy-alpha-chromanol [mitochondria] + AMP [mitochondria] + 2 H+ [mitochondria] + H2O2 [mitochondria] + NADH [mitochondria] + PPi [mitochondria] + propanoyl-CoA [mitochondria]
   Genes: ACOX1

207. (No16) (HMR_6486No16)
   4.6296e-05 prot_Q96CM8 [extracellular] + pmet_HMR_6486 [mitochondria] → 7-carboxy-alpha-chromanol [mitochondria] + AMP [mitochondria] + 2 H+ [mitochondria] + H2O2 [mitochondria] + NADH [mitochondria] + PPi [mitochondria] + propanoyl-CoA [mitochondria]
   Genes: ACSF2

208. (No17) (HMR_6486No17)
   4.6296e-05 prot_Q6P1M0 [extracellular] + pmet_HMR_6486 [mitochondria] → 7-carboxy-alpha-chromanol [mitochondria] + AMP [mitochondria] + 2 H+ [mitochondria] + H2O2 [mitochondria] + NADH [mitochondria] + PPi [mitochondria] + propanoyl-CoA [mitochondria]
   Genes: SLC27A4

209. (No18) (HMR_6486No18)
   1.8769e-05 prot_P42765 [extracellular] + pmet_HMR_6486 [mitochondria] → 7-carboxy-alpha-chromanol [mitochondria] + AMP [mitochondria] + 2 H+ [mitochondria] + H2O2 [mitochondria] + NADH [mitochondria] + PPi [mitochondria] + propanoyl-CoA [mitochondria]
   Genes: ACAA2

210. (No19) (HMR_6486No19)
   4.6296e-05 prot_Q4G176 [extracellular] + pmet_HMR_6486 [mitochondria] → 7-carboxy-alpha-chromanol [mitochondria] + AMP [mitochondria] + 2 H+ [mitochondria] + H2O2 [mitochondria] + NADH [mitochondria] + PPi [mitochondria] + propanoyl-CoA [mitochondria]
   Genes: ACSF3

211. (No20) (HMR_6486No20)
   8.4175e-07 prot_Q86TX2 [extracellular] + pmet_HMR_6486 [mitochondria] → 7-carboxy-alpha-chromanol [mitochondria] + AMP [mitochondria] + 2 H+ [mitochondria] + H2O2 [mitochondria] + NADH [mitochondria] + PPi [mitochondria] + propanoyl-CoA [mitochondria]
   Genes: ACOT1